Nicotinate and nicotinamide metabolism - Limnohabitans sp. MORI2
KEGG pathway limm00760
Organism: Limnohabitans sp. MORI2 (Prokaryotes > Bacteria > Betaproteobacteria > Limnohabitans)
Projected from a reference pathway through KEGG orthologs, so not all of it need apply to this organism.
Only part of this genome's gene assignments is listed here.
Class: Metabolism > Metabolism of cofactors and vitamins

[Reactions]
Nicotinate D-ribonucleotide <=> Deamino-NAD+. ATP + Nicotinate D-ribonucleotide <=> Diphosphate + Deamino-NAD+ (R03005, EC 2.7.7.18). Catalysed by nicotinate-nucleotide adenylyltransferase: nadD (LMORI2_12290).
Deamino-NAD+ => NAD+. ATP + Deamino-NAD+ + L-Glutamine + H2O <=> AMP + Diphosphate + NAD+ + L-Glutamate (R00257, EC 6.3.5.1). Catalysed by NAD+ synthase (glutamine-hydrolysing): nadE (LMORI2_11310).
Succinate semialdehyde => Succinate. Succinate semialdehyde + NAD+ + H2O <=> Succinate + NADH + H+ (R00713, EC 1.2.1.16). Catalysed by succinate-semialdehyde dehydrogenase / glutarate-semialdehyde dehydrogenase: davD (LMORI2_08290), gabG (LMORI2_16160).
Succinate semialdehyde => Succinate. Succinate semialdehyde + NADP+ + H2O <=> Succinate + NADPH + H+ (R00714, EC 1.2.1.16, 1.2.1.79). Catalysed by succinate-semialdehyde dehydrogenase / glutarate-semialdehyde dehydrogenase: davD, gabG.
Nicotinate D-ribonucleotide <=> Nicotinate. Nicotinate D-ribonucleotide + Diphosphate + ADP + Orthophosphate <=> Nicotinate + 5-Phospho-alpha-D-ribose 1-diphosphate + ATP + H2O + H+ (R01724, EC 6.3.4.21). Catalysed by nicotinate phosphoribosyltransferase: pncB (LMORI2_14930).
Nicotinate D-ribonucleotide => Nicotinate D-ribonucleoside. Nicotinate D-ribonucleotide + H2O <=> Nicotinate D-ribonucleoside + Orthophosphate (R03346, EC 3.1.3.5). Catalysed by 5'/3'-nucleotidase: surE (LMORI2_15810).
Nicotinamide D-ribonucleotide <=> NAD+. ATP + Nicotinamide D-ribonucleotide <=> Diphosphate + NAD+ (R00137, EC 2.7.7.18). Catalysed by nicotinate-nucleotide adenylyltransferase: nadD.
NAD+ => NADP+. ATP + NAD+ <=> ADP + NADP+ (R00104, EC 2.7.1.23). Catalysed by NAD+ kinase: nadK (LMORI2_06680).
NAD+ <=> NADP+. NADPH + NAD+ + H+ <=> NADP+ + NADH + H+ (R13176, EC 7.1.1.1). Catalysed by proton-translocating NAD(P)+ transhydrogenase subunit beta: pntB (LMORI2_22990).
Nicotinamide D-ribonucleotide => Nicotinamide-beta-riboside. Nicotinamide D-ribonucleotide + H2O <=> Nicotinamide-beta-riboside + Orthophosphate (R02323, EC 3.1.3.5). Catalysed by 5'/3'-nucleotidase: surE.
